beta-Lactam resistance - Enterobacter hormaechei subsp. hoffmannii ECNIH3
KEGG pathway ecla01501
Organism: Enterobacter hormaechei subsp. hoffmannii ECNIH3 (Prokaryotes > Bacteria > Enterobacteria > Enterobacter)
The steps and any description are KEGG's general ones. This genome's genes are matched to them by orthology.
Class: Human Diseases > Drug resistance: antimicrobial

Interactions and regulation (reference wiring, genes placed by orthology)
  Key: -> activation, -| inhibition, => induced expression, =| repressed expression, --- binding, -+- dissociation, ..> indirect effect, -/- lost interaction, ... state change.
  UDPMurNAc(oyl-L-Ala-D-gamma-Glu-L-Lys-D-Ala-D-Ala) -| ECNIH3_02165 [ampR]
  ECNIH3_07585 [ompF] -> beta-Lactam antibiotics
  beta-Lactam antibiotics -| mrcA; ECNIH3_06090 [mrdA]; ECNIH3_03635 [ftsI]/ECNIH3_12800 [ftsI]; the complex of ECNIH3_00470 [acrB]/ECNIH3_05190 [acrB] + ECNIH3_00475 [acrA]/ECNIH3_05195 [acrA]/ECNIH3_05590 [acrA] + ECNIH3_18660 [tolC] group (ECNIH3_18660 [tolC], ECNIH3_00465 [oprM], ECNIH3_10245 [oprM], ECNIH3_14565 [oprM])
  beta-Lactam antibiotics -> ampG; oppB group (oppB, oppD, ECNIH3_07760 [oppA], ECNIH3_11480 [oppA], ECNIH3_11950 [oppA], ECNIH3_11940 [oppC], ECNIH3_11930 [oppF]) (indirect effect)
  oppB group -> ECNIH3_08315 [nagZ] (indirect effect)
  ampG -> ECNIH3_08315 [nagZ] (indirect effect)
  ECNIH3_08315 [nagZ] -| ECNIH3_02165 [ampR] (indirect effect)
  ECNIH3_14835 [ompC] -> beta-Lactam antibiotics
  ECNIH3_02160 [blaACT_MIR] -| beta-Lactam antibiotics
  ECNIH3_23450 [blaSHV]/ECNIH3_24215 [blaKPC] -| beta-Lactam antibiotics

Genes
  ECNIH3_07585: porin [K09476]
  ECNIH3_14835: membrane protein [K09475]
  ampG (ECNIH3_05000): muropeptide transporter [K08218]
  ECNIH3_08315: beta-hexosaminidase [K01207; EC 3.2.1.52]
  ECNIH3_02165: LysR family transcriptional regulator [K17850]
  ECNIH3_07760: peptide ABC transporter substrate-binding protein [K15580]
  ECNIH3_11480: peptide ABC transporter substrate-binding protein [K15580]
  ECNIH3_11950: peptide ABC transporter substrate-binding protein [K15580]
  oppB (ECNIH3_11945): oligopeptide transporter permease [K15581]
  ECNIH3_11940: peptide ABC transporter permease [K15582]
  oppD (ECNIH3_11935): oligopeptide transporter ATP-binding component [K15583]
  ECNIH3_11930: peptide ABC transporter ATP-binding protein [K10823]
  ECNIH3_00475: acriflavine resistance protein E [K03585]
  ECNIH3_05195: multidrug transporter [K03585]
  ECNIH3_05590: RND transporter MFP subunit [K03585]
  ECNIH3_00470: multidrug transporter [K18138]
  ECNIH3_05190: multidrug transporter [K18138]
  ECNIH3_00465: multidrug transporter [K18139]
  ECNIH3_10245: transporter [K18139]
  ECNIH3_14565: multidrug resistance outer membrane protein MdtQ [K18139]
  ECNIH3_18660: membrane protein [K12340]
  mrcA (ECNIH3_20400): penicillin-binding protein 1A [K05366; EC 2.4.99.28, 3.4.16.4]
  ECNIH3_06090: penicillin-binding protein 2 [K05515; EC 3.4.16.4]
  ECNIH3_03635: cell division protein FtsI [K03587; EC 3.4.16.4]
  ECNIH3_12800: peptidoglycan synthase [K03587; EC 3.4.16.4]
  ECNIH3_23450: beta-lactamase TEM [K18699; EC 3.5.2.6]
  ECNIH3_24215: beta-lactamase [K18768; EC 3.5.2.6]
  ECNIH3_02160: beta-lactamase [K19215; EC 3.5.2.6]

Modules complete in this genome
  Carbapenem resistance (M00851)
